One subsystem of AGORA2 Enterococcus faecium E2039, a genome-scale metabolic model of Enterococcus faecium E2039, version 2.01: 6 reactions.

1. Cobinamide adenyltransferase, EC 2.5.1.17
   ATP + Cobinamide + H+ <=> Adenosyl cobinamide + triphosphate(5-)  (cytosol)

2. Adenosyl cobinamide kinase, EC 2.7.1.156
   Adenosyl cobinamide + ATP => Adenosyl cobinamide phosphate + ADP + H+  (cytosol)

3. Adenosyl cobinamide phosphate guanyltransferase, EC 2.7.1.156
   Adenosyl cobinamide phosphate + GTP + H+ => Adenosine-GDP-cobinamide + Diphosphate  (cytosol)

4. Adenosylcobalamin 5-phosphate synthase, EC 3.1.3.73
   Adenosine-GDP-cobinamide + N1-(alpha-D-ribosyl)-5,6-dimethylbenzimidazole => Adenosylcobalamin + GMP + H+  (cytosol)

5. Oxygen Independent coproporphyrinogen-III oxidase, EC 1.3.99.22
   2 S-Adenosyl-L-methionine + Coproporphyrinogen III => 2 CO2 + 2 5-Deoxyadenosine + 2 L-methionine + Protoporphyrinogen IX  (cytosol)

6. alpha-ribazole 5-phosphate phosphatase, EC 3.1.3.-
   N1-(5-Phospho-alpha-D-ribosyl)-5,6-dimethylbenzimidazole + H2O => phosphate + N1-(alpha-D-ribosyl)-5,6-dimethylbenzimidazole  (cytosol)

Subsystem: Vitamin B12 metabolism